Reactions with no subsystem in an organism or community that the file does not name
Subsystem of ST32133_grampos_2022gapclosed (jeremymchacon/comets_protocols), a genome-scale metabolic model of an organism or community that the file does not name. It holds 29 reactions and 24 genes.

1. Alcohol dehydrogenase (propanol), EC 1.1.1.202
   NAD+ + 1-Propanol ⇌ H+ + NADH + Propanal  (cytosol)
   Genes: ST2676256460

2. Alcohol dehydrogenase (butanol) NADP depnedent, EC 1.1.1, 1.1.1.-, 1.1.1.1
   NADP+ + Butanol → Butanal + H+ + NADPH  (cytosol)
   Genes: ST2676247524

3. Arsenate reductase (thioredoxin), EC 1.20.4.4
   Arsenate + Reduced thioredoxin → Arsenite + H2O + Oxidized thioredoxin  (cytosol)
   Genes: ST2676252309

4. 4 carboxymuconolactone decarboxylase, EC 4.1.1.44
   4-Carboxymuconolactone → CO2 + H+ + 5-Oxo-4,5-dihydrofuran-2-acetate  (cytosol)
   Genes: ST2676247398

5. Cystathionine b synthase
   L-Homocysteine + L-Serine → H2O + L Cystathionine  (cytosol)

6. Cystathionine g lyase
   H2O + L Cystathionine → 2-Oxobutanoate + L-Cysteine + Ammonium  (cytosol)
   Genes: ST2676247604

7. SCYSSL
   2 Reduced glutathione + S-Sulfo-L-cysteine ⇌ L-Cysteine + Oxidized glutathione + H+ + Sulfite  (cytosol)

8. Biomass reaction
   0.0002165 10-Formyltetrahydrofolate + 0.498716 L-Alanine + 0.0002165 S-Adenosyl-L-methionine + 0.28717 L-Arginine + 0.234029 L-Asparagine + 0.234029 L-Aspartate + 52.5472 ATP + 0.00505328 Calcium + 0.00505328 Chloride + 0.00055921 CoA + 9.70851e-05 Co2+ + 0.129616 CTP + 0.000688333 Cu2+ + 0.0889105 L-Cysteine + 0.0254033 DATP + 0.0262295 DCTP + 0.0262295 DGTP + 0.0254033 DTTP + 0.0002165 FAD + 0.00651927 Fe2+ + 0.00758041 Fe3+ + 0.255489 L-Glutamine + 0.255489 L-Glutamate + 0.59478 Glycine + 0.000970851 Glycerol teichoic acid n45 unlinked unsubstituted + 0.000970851 Glycerol teichoic acid n45 unlinked D ala substituted + 0.000970851 Glycerol teichoic acid n45 unlinked glucose substituted + 0.208826 GTP + 47.1848 H2O + 0.0919765 L-Histidine + 0.28206 L-Isoleucine + 0.189503 Potassium + 0.437399 L-Leucine + 4.85426e-05 Lipoteichoic acid n24 linked glucose substituted + 4.85426e-05 Lipoteichoic acid n24 linked N acetyl D glucosamine + 4.85426e-05 Lipoteichoic acid n24 linked D alanine substituted + 4.85426e-05 Lipoteichoic acid n24 linked unsubstituted + 0.333158 L-Lysine + 0.149206 L-Methionine + 0.00842213 Magnesium + 0.0002165 5,10-Methylenetetrahydrofolate + 0.000670858 Mn2+ + 9.70851e-05 Menaquinol 8 + 0.00177763 NAD+ + 0.00043397 NADP+ + 0.00970851 Peptidoglycan subunit of Bacillus subtilis + 0.179865 L-Phenylalanine + 0.214611 L-Proline + 0.0002165 Pyridoxal 5'-phosphate + 0.0002165 Riboflavin + 0.209502 L-Serine + 0.00421155 Sulfate + 0.0002165 5,6,7,8-Tetrahydrofolate + 0.0002165 Thiamine diphosphate + 0.246292 L-Threonine + 0.0551861 L-Tryptophan + 0.133876 L-Tyrosine + 0.139904 UTP + 0.410827 L-Valine + 0.00033106 Zinc → 52.3774 ADP + 52.3774 H+ + 52.3732 Phosphate + 0.751345 Diphosphate  (cytosol)

9. Sulfite reductase (ferredoxin dependent)
   8 H+ + Sulfite + 3 Ferredoxin (reduced form 4:2) → 3 H2O + Hydrogen sulfide + 3 Ferredoxin (oxidized form 4:2)  (cytosol)
   Genes: ST2676248367

10. 3 hydroxyacyl CoA dehydratase  3 hydroxydodecanoyl CoA
   (S)-3-Hydroxydodecanoyl-CoA ⇌ H2O + Trans Dodec 2 enoyl CoA  (cytosol)
   Genes: G_ST2676253214 or ST2676256491

11. NAD(P)H-flavin oxidoreductase, EC 1.5.1.39
   Reduced FMN + NADP+ → FMN + H+ + NADPH  (cytosol)
   Genes: ST2676256706

12. Flavodoxin reductase (NADPH), EC 1.19.1.1, 1.19.1.
   H+ + NADPH + Flavodoxin (oxidized) - obsolete → NADP+ + Flavodoxin (reduced) - obsolete  (cytosol)
   Genes: ST2676249212

13. 3 hydroxyacyl CoA dehydrogenase  acetoacetyl CoA
   Acetoacetyl-CoA + H+ + NADH ⇌ NAD+ + S 3 Hydroxybutyryl CoA  (cytosol)
   Genes: ST2676253648

14. 3 hydroxyacyl CoA dehydratase  3 hydroxybutanoyl CoA
   S 3 Hydroxybutyryl CoA ⇌ Crotonoyl-CoA + H2O  (cytosol)
   Genes: G_ST2676253214 or ST2676256491

15. HOPNTAL3, EC 4.1.3.39
   4-Hydroxy-2-oxopentanoate → Acetaldehyde + Pyruvate  (cytosol)
   Genes: ST2676256255

16. Acetohydroxy acid isomeroreductase, EC 1.1.1.86
   (S)-2-Acetolactate + H+ + NADPH → (R)-2,3-Dihydroxy-3-methylbutanoate + NADP+  (cytosol)
   Genes: ST2676253858

17. 3-ketoacyl-CoA thiolase, EC 2.3.1.9
   3-Oxohexanoyl-CoA + CoA → Acetyl-CoA + Butanoyl-CoA  (cytosol)
   Genes: G_ST2676249787 or ST2676252937 or ST2676256121

18. Hydroxymethylglutaryl CoA synthase (ir), EC 2.3.3.10
   Acetoacetyl-CoA + Acetyl-CoA + H2O → CoA + H+ + Hydroxymethylglutaryl CoA C27H39N7O20P3S  (cytosol)
   Genes: ST2676256525

19. 3-ketoacyl-CoA thiolase, EC 2.3.1.9
   3-Oxooctanoyl-CoA + CoA → Acetyl-CoA + Hexanoyl-CoA (n-C6:0CoA)  (cytosol)
   Genes: G_ST2676249787 or ST2676252937 or ST2676256121

20. 3-ketoacyl-CoA thiolase, EC 2.3.1.9
   3-Oxodecanoyl-CoA + CoA → Acetyl-CoA + Octanoyl-CoA (n-C8:0CoA)  (cytosol)
   Genes: G_ST2676249787 or ST2676252937 or ST2676256121

21. 3-ketoacyl-CoA thiolase, EC 2.3.1.9
   3-Oxododecanoyl-CoA + CoA → Acetyl-CoA + Decanoyl-CoA (n-C10:0CoA)  (cytosol)
   Genes: G_ST2676249787 or ST2676252937 or ST2676256121

22. 3-ketoacyl-CoA thiolase, EC 2.3.1.9
   3-Oxotetradecanoyl-CoA + CoA → Acetyl-CoA + Dodecanoyl-CoA (n-C12:0CoA)  (cytosol)
   Genes: G_ST2676249787 or ST2676252937 or ST2676256121

23. 3-ketoacyl-CoA thiolase, EC 2.3.1.9
   3-Oxohexadecanoyl-CoA + CoA → Acetyl-CoA + Tetradecanoyl-CoA (n-C14:0CoA)  (cytosol)
   Genes: G_ST2676249787 or ST2676252937 or ST2676256121

24. KDOCT, EC 2.7.7.38
   CTP + 3-Deoxy-D-manno-2-octulosonate → CMP-3-deoxy-D-manno-octulosonate + Diphosphate  (cytosol)

25. Nitrogenase
   16 ATP + 16 H2O + 4 Ferredoxin (reduced form 4:2) + Nitrogen → 16 ADP + 6 H+ + H2 + 2 Ammonium + 16 Phosphate + 4 Ferredoxin (oxidized form 4:2)  (cytosol)
   Genes: G_ST2676252014 or ST2676252489

26. NADH oxidase, EC 1.6.3.3
   H+ + NADH + O2 → Hydrogen peroxide + NAD+  (cytosol)
   Genes: G_ST2676248421 and ST2676248422

27. Phosphoglycerate mutase, EC 5.4.2.12
   3-Phospho-D-glycerate ⇌ D-Glycerate 2-phosphate  (cytosol)
   Genes: G_ST2676250561 or ST2676254215

28. PPGKr, EC 3.1.3.9
   D-Glucose 6-phosphate + H2O → D-Glucose + Phosphate  (cytosol)
   Genes: ST2676253342

29. Succinyldiaminopimelate transaminase, EC 2.6.1.17
   L-Glutamate + N-Succinyl-2-L-amino-6-oxoheptanedioate → 2-Oxoglutarate + N-Succinyl-LL-2,6-diaminoheptanedioate  (cytosol)

Genes: ST2676256460, ST2676247524, ST2676252309, ST2676247398, ST2676247604, G_ST2676253214, ST2676256491, ST2676256706, ST2676249212, ST2676253648, ST2676256525, ST2676256255, ST2676253858, G_ST2676249787, ST2676252937, ST2676256121, G_ST2676252014, ST2676252489, G_ST2676248421, ST2676248422, G_ST2676250561, ST2676254215, ST2676253342, ST2676248367